# Peroxisome - Clostridium pasteurianum BC1
KEGG pathway cpas04146
Organism: Clostridium pasteurianum BC1 (Prokaryotes > Bacteria > Clostridia > Clostridium)
Projected from a reference pathway through KEGG orthologs, so not all of it need apply to this organism.
Class: Cellular Processes > Transport and catabolism

## Genes
  Clopa_4013: acyl-CoA synthetase (AMP-forming)/AMP-acid ligase II [K01897; EC 6.2.1.3]
  Clopa_0117: Zn-finger containing NTP pyrophosphohydrolase [K03426; EC 3.6.1.22]
  Clopa_0741: catalase [K03781; EC 1.11.1.6]
  Clopa_3241: Cu/Zn superoxide dismutase [K04565; EC 1.15.1.1]
  Clopa_1042: superoxide dismutase [K04564; EC 1.15.1.1]
  Clopa_3199: superoxide dismutase [K04564; EC 1.15.1.1]
